Cardiolipin Biosynthesis CL(15:0/18:0/18:2(9Z,11Z)/23:0) (SMP0662295)

Organism: Rattus norvegicus
Category: Metabolite Pathway / Metabolic
Propagated by homology from SMP0221779

Summary
Cardiolipin (CL) is an important component of the inner mitochondrial membrane where it constitutes about 20% of the total lipid composition. It is essential for the optimal function of numerous enzymes that are involved in mitochondrial energy metabolism (Wikipedia). Cardiolipin biosynthesis occurs mainly in the mitochondria, but there also exists an alternative synthesis route for CDP-diacylglycerol that takes place in the endoplasmic reticulum. This second route may supplement this pathway. All membrane-localized enzymes are coloured dark green in the image. First, dihydroxyacetone phosphate (or glycerone phosphate) from glycolysis is used by the cytosolic enzyme glycerol-3-phosphate dehydrogenase [NAD(+)] to synthesize sn-glycerol 3-phosphate. Second, the mitochondrial outer membrane enzyme glycerol-3-phosphate acyltransferase esterifies an acyl-group to the sn-1 position of sn-glycerol 3-phosphate to form 1-acyl-sn-glycerol 3-phosphate (lysophosphatidic acid or LPA). Third, the enzyme 1-acyl-sn-glycerol-3-phosphate acyltransferase converts LPA into phosphatidic acid (PA or 1,2-diacyl-sn-glycerol 3-phosphate) by esterifying an acyl-group to the sn-2 position of the glycerol backbone. PA is then transferred to the inner mitochondrial membrane to continue cardiolipin synthesis. Fourth, magnesium-dependent phosphatidate cytidylyltransferase catalyzes the conversion of PA into CDP-diacylglycerol. Fifth, CDP-diacylglycerol--glycerol-3-phosphate 3-phosphatidyltransferase synthesizes phosphatidylglycerophosphate (PGP). Sixth, phosphatidylglycerophosphatase and protein-tyrosine phosphatase dephosphorylates PGP to form phosphatidylglycerol (PG). Last, cardiolipin synthase catalyzes the synthesis of cardiolipin by transferring a phosphatidyl group from a second CDP-diacylglycerol to PG. It requires a divalent metal cation cofactor.

References
PMID 15057822, PMID 22673903, PMID 15489334, PMID 15632090